MAG4 (Sahak212/metabolic_models): palmitate biosynthesis I (type I fatty acid synthase)
Organism: an organism or community that the file does not name
40 reactions and 14 genes.

- H+ + NADH + But-2-enoyl-[acyl-carrier protein] -> NAD + Butyryl-ACP in the cytosol. Butyryl-[acyl-carrier protein]:malonyl-CoA C-acyltransferase(decarboxylating, oxoacyl- and enoyl-reducing) (EC 2.3.1.85, 2.3.1.86), encoded by contig_1_38760_37165 or contig_2_708252_709670 or contig_2_866264_867715 or contig_3_343705_345117 or contig_4_751444_749849 or contig_4_18265_17351.
- H+ + Butyryl-ACP + Malonyl-acyl-carrierprotein- -> CO2 + 3-Oxohexanoyl-[acp] + ACP in the cytosol. butyryl-[acyl-carrier protein]:malonyl-[acyl-carrier-protein] C-acyltransferase (decarboxylating) (EC 2.3.1.85, 2.3.1.86), encoded by contig_1_38760_37165 or contig_2_708252_709670 or contig_2_866264_867715 or contig_3_343705_345117 or contig_4_751444_749849 or contig_4_15291_14071 or contig_4_19267_18299.
- NADP + D-3-Hydroxyhexanoyl-[acp] <-> H+ + NADPH + 3-Oxohexanoyl-[acp] in the cytosol. (3R)-3-Hydroxyhexanoyl-[acyl-carrier-protein]:NADP+ oxidoreductase (EC 2.3.1.85, 2.3.1.86), encoded by contig_1_38760_37165 or contig_2_708252_709670 or contig_2_866264_867715 or contig_3_343705_345117 or contig_4_751444_749849 or contig_4_16378_15635.
- Acetyl-CoA + ACP <-> CoA + Acetyl-ACP in the cytosol. acetyl-CoA:[acyl-carrier-protein] S-acetyltransferase (EC 2.3.1.85, 2.3.1.86), encoded by contig_1_38760_37165 or contig_2_708252_709670 or contig_2_866264_867715 or contig_3_343705_345117 or contig_4_19267_18299 or contig_4_751444_749849.
- H+ + Malonyl-acyl-carrierprotein- + Acetyl-ACP -> CO2 + Acetoacetyl-ACP + ACP in the cytosol. Acyl-[acyl-carrier-protein]:malonyl-[acyl-carrier-protein] C-acyltransferase (decarboxylating) (EC 2.3.1.85, 2.3.1.86), encoded by contig_1_38760_37165 or contig_2_708252_709670 or contig_2_866264_867715 or contig_3_343705_345117 or contig_4_751444_749849 or contig_4_15291_14071 or contig_4_19267_18299.
- NADP + (R)-3-Hydroxybutanoyl-[acyl-carrier protein] <-> H+ + NADPH + Acetoacetyl-ACP in the cytosol. (3R)-3-Hydroxybutanoyl-[acyl-carrier protein]:NADP+ oxidoreductase (EC 2.3.1.85, 2.3.1.86), encoded by contig_1_38760_37165 or contig_2_708252_709670 or contig_2_866264_867715 or contig_3_343705_345117 or contig_4_751444_749849 or contig_4_16378_15635.
- Malonyl-CoA + ACP -> CoA + Malonyl-acyl-carrierprotein- in the cytosol. Malonyl-CoA:[acyl-carrier-protein] S-malonyltransferase (EC 2.3.1.85, 2.3.1.86), encoded by contig_1_38760_37165 or contig_2_708252_709670 or contig_2_866264_867715 or contig_3_343705_345117 or contig_4_751444_749849 or contig_4_17315_16395.
- H+ + Octanoyl-ACP + Malonyl-acyl-carrierprotein- -> CO2 + 3-oxodecanoyl-acp + ACP in the cytosol. Octanoyl-[acyl-carrier protein]:malonyl-[acyl-carrier-protein] C-acyltransferase (decarboxylating) (EC 2.3.1.85, 2.3.1.86), encoded by contig_1_38760_37165 or contig_2_708252_709670 or contig_2_866264_867715 or contig_3_343705_345117 or contig_4_751444_749849 or contig_4_15291_14071 or contig_4_19267_18299.
- H+ + NADPH + 3-oxodecanoyl-acp -> NADP + (R)-3-Hydroxydecanoyl-[acyl-carrier protein] in the cytosol. (3R)-3-Hydroxydecanoyl-[acyl-carrier-protein]:NADP+ oxidoreductase (EC 2.3.1.85, 2.3.1.86), encoded by contig_1_38760_37165 or contig_2_708252_709670 or contig_2_866264_867715 or contig_3_343705_345117 or contig_4_751444_749849 or contig_4_16378_15635.
- (R)-3-Hydroxydecanoyl-[acyl-carrier protein] <-> H2O + (2E)-Decenoyl-[acp] in the cytosol. (3R)-3-Hydroxybutanoyl-[acyl-carrier-protein] hydro-lyase (EC 2.3.1.85, 2.3.1.86), encoded by contig_1_38760_37165 or contig_2_708252_709670 or contig_2_866264_867715 or contig_3_343705_345117 or contig_4_751444_749849 or contig_4_1415080_1414658.
- H+ + NADH + (2E)-Decenoyl-[acp] -> NAD + Decanoyl-ACP in the cytosol. Decanoyl-[acyl-carrier protein]:malonyl-CoA C-acyltransferase(decarboxylating, oxoacyl- and enoyl-reducing) (EC 2.3.1.85, 2.3.1.86), encoded by contig_1_38760_37165 or contig_2_708252_709670 or contig_2_866264_867715 or contig_3_343705_345117 or contig_4_751444_749849 or contig_4_18265_17351.
- H+ + Decanoyl-ACP + Malonyl-acyl-carrierprotein- -> CO2 + 3-oxododecanoyl-acp + ACP in the cytosol. Decanoyl-[acyl-carrier protein]:malonyl-[acyl-carrier-protein] C-acyltransferase (decarboxylating) (EC 2.3.1.85, 2.3.1.86), encoded by contig_1_38760_37165 or contig_2_708252_709670 or contig_2_866264_867715 or contig_3_343705_345117 or contig_4_751444_749849 or contig_4_15291_14071 or contig_4_19267_18299.
- NADP + D-3-Hydroxydodecanoyl-[acp] <-> H+ + NADPH + 3-oxododecanoyl-acp in the cytosol. (3R)-3-Hydroxydodecanoyl-[acyl-carrier-protein]:NADP+ oxidoreductase (EC 2.3.1.85, 2.3.1.86), encoded by contig_1_38760_37165 or contig_2_708252_709670 or contig_2_866264_867715 or contig_3_343705_345117 or contig_4_751444_749849 or contig_4_16378_15635.
- H2O + Decanoyl-ACP -> H+ + ACP + Decanoate in the cytosol. fatty-acyl-ACP hydrolase (EC 3.1.2.14), no gene assigned.
- H+ + NADPH + (2E)-Decenoyl-[acp] -> NADP + Decanoyl-ACP in the cytosol. Decanoyl-[acyl-carrier protein]:malonyl-CoA C-acyltransferase(decarboxylating, oxoacyl- and enoyl-reducing and thioester-hydrolysing) (EC 2.3.1.86, 2.3.1.85), encoded by contig_1_38760_37165 or contig_2_708252_709670 or contig_2_866264_867715 or contig_3_343705_345117 or contig_4_751456_749855.
- H+ + Myristoyl-ACP + Malonyl-acyl-carrierprotein- -> CO2 + 3-oxohexadecanoyl-acp + ACP in the cytosol. Tetradecanoyl-[acyl-carrier protein]:malonyl-[acyl-carrier-protein] C-acyltransferase (decarboxylating) (EC 2.3.1.85, 2.3.1.86), encoded by contig_1_38760_37165 or contig_2_708252_709670 or contig_2_866264_867715 or contig_3_343705_345117 or contig_4_751444_749849 or contig_4_15291_14071 or contig_4_19267_18299.
- NADP + R-3-hydroxypalmitoyl-acyl-carrierprotein- <-> H+ + NADPH + 3-oxohexadecanoyl-acp in the cytosol. (3R)-3-Hydroxypalmitoyl-[acyl-carrier-protein]:NADP+ oxidoreductase (EC 2.3.1.85, 2.3.1.86), encoded by contig_1_38760_37165 or contig_2_708252_709670 or contig_2_866264_867715 or contig_3_343705_345117 or contig_4_751444_749849 or contig_4_16378_15635.
- H+ + Dodecanoyl-ACP + Malonyl-acyl-carrierprotein- -> CO2 + 3-oxotetradecanoyl-acp + ACP in the cytosol. dodecanoyl-[acyl-carrier-protein]:malonyl-[acyl-carrier-protein] C-acyltransferase (decarboxylating) (EC 2.3.1.85, 2.3.1.86), encoded by contig_1_38760_37165 or contig_2_708252_709670 or contig_2_866264_867715 or contig_3_343705_345117 or contig_4_751444_749849 or contig_4_15291_14071 or contig_4_19267_18299.
- NADP + HMA <-> H+ + NADPH + 3-oxotetradecanoyl-acp in the cytosol. (3R)-3-Hydroxytetradecanoyl-[acyl-carrier-protein]:NADP+ oxidoreductase (EC 2.3.1.85, 2.3.1.86), encoded by contig_1_38760_37165 or contig_2_708252_709670 or contig_2_866264_867715 or contig_3_343705_345117 or contig_4_751444_749849 or contig_4_16378_15635.
- H+ + Hexanoyl-ACP + Malonyl-acyl-carrierprotein- -> CO2 + 3-oxooctanoyl-acp + ACP in the cytosol. hexanoyl-[acyl-carrier protein]:malonyl-[acyl-carrier-protein] C-acyltransferase (decarboxylating) (EC 2.3.1.85, 2.3.1.86), encoded by contig_1_38760_37165 or contig_2_708252_709670 or contig_2_866264_867715 or contig_3_343705_345117 or contig_4_751444_749849 or contig_4_15291_14071 or contig_4_19267_18299.
- NADP + (R)-3-Hydroxyoctanoyl-[acyl-carrier protein] <-> H+ + NADPH + 3-oxooctanoyl-acp in the cytosol. (3R)-3-Hydroxyoctanoyl-[acyl-carrier-protein]:NADP+ oxidoreductase (EC 2.3.1.85, 2.3.1.86), encoded by contig_1_38760_37165 or contig_2_708252_709670 or contig_2_866264_867715 or contig_3_343705_345117 or contig_4_751444_749849 or contig_4_16378_15635.
- H+ + NADH + (2E)-Dodecenoyl-[acp] -> NAD + Dodecanoyl-ACP in the cytosol. Dodecanoyl-[acyl-carrier protein]:malonyl-CoA C-acyltransferase(decarboxylating, oxoacyl- and enoyl-reducing) (EC 2.3.1.85, 2.3.1.86), encoded by contig_1_38760_37165 or contig_2_708252_709670 or contig_2_866264_867715 or contig_3_343705_345117 or contig_4_751444_749849 or contig_4_18265_17351.
- H2O + Dodecanoyl-ACP -> H+ + ACP + ddca in the cytosol. Dodecanoyl-[acyl-carrier-protein] hydrolase (EC 3.1.2.21), encoded by contig_2_277921_275834 or contig_4_418938_416581.
- D-3-Hydroxyhexanoyl-[acp] <-> H2O + (2E)-Hexenoyl-[acp] in the cytosol. (3R)-3-Hydroxybutanoyl-[acyl-carrier-protein] hydro-lyase (EC 2.3.1.85, 2.3.1.86), encoded by contig_1_38760_37165 or contig_2_708252_709670 or contig_2_866264_867715 or contig_3_343705_345117 or contig_4_751444_749849 or contig_4_1415080_1414658.
- H+ + NADH + (2E)-Hexenoyl-[acp] -> NAD + Hexanoyl-ACP in the cytosol. Hexanoyl-[acyl-carrier protein]:malonyl-CoA C-acyltransferase(decarboxylating, oxoacyl- and enoyl-reducing) (EC 2.3.1.85, 2.3.1.86), encoded by contig_1_38760_37165 or contig_2_708252_709670 or contig_2_866264_867715 or contig_3_343705_345117 or contig_4_751444_749849 or contig_4_18265_17351.
- H+ + NADPH + (2E)-Hexenoyl-[acp] -> NADP + Hexanoyl-ACP in the cytosol. Hexanoyl-[acyl-carrier protein]:oxoacyl- and enoyl-reducing and thioester-hydrolysing) (EC 2.3.1.86, 2.3.1.85), encoded by contig_1_38760_37165 or contig_2_708252_709670 or contig_2_866264_867715 or contig_3_343705_345117 or contig_4_751456_749855 or contig_4_18265_17351.
- R-3-hydroxypalmitoyl-acyl-carrierprotein- <-> H2O + (2E)-Hexadecenoyl-[acp] in the cytosol. (3R)-3-Hydroxypalmitoyl-[acyl-carrier-protein] hydro-lyase (EC 2.3.1.85, 2.3.1.86), encoded by contig_1_38760_37165 or contig_2_708252_709670 or contig_2_866264_867715 or contig_3_343705_345117 or contig_4_751444_749849 or contig_4_1415080_1414658.
- H+ + NADH + (2E)-Hexadecenoyl-[acp] -> NAD + hexadecanoyl-acp in the cytosol. Hexadecanoyl-[acyl-carrier protein]:malonyl-CoA C-acyltransferase(decarboxylating, oxoacyl- and enoyl-reducing) (EC 2.3.1.85, 2.3.1.86), encoded by contig_1_38760_37165 or contig_2_708252_709670 or contig_2_866264_867715 or contig_3_343705_345117 or contig_4_751444_749849 or contig_4_18265_17351.
- H+ + NADPH + (2E)-Hexadecenoyl-[acp] -> NADP + hexadecanoyl-acp in the cytosol. Hexadecanoyl-[acyl-carrier protein:malonyl-CoA C-acyltransferase(decarboxylating, oxoacyl- and enoyl-reducing and thioester-hydrolysing) (EC 2.3.1.86, 2.3.1.85), encoded by contig_1_38760_37165 or contig_2_708252_709670 or contig_2_866264_867715 or contig_3_343705_345117 or contig_4_751456_749855.
- (R)-3-Hydroxyoctanoyl-[acyl-carrier protein] -> H2O + (2E)-Octenoyl-[acp] in the cytosol. (3R)-3-Hydroxybutanoyl-[acyl-carrier-protein] hydro-lyase (EC 2.3.1.85, 2.3.1.86), encoded by contig_1_38760_37165 or contig_2_708252_709670 or contig_2_866264_867715 or contig_3_343705_345117 or contig_4_751444_749849 or contig_4_1415080_1414658.
- H+ + NADH + (2E)-Octenoyl-[acp] -> NAD + Octanoyl-ACP in the cytosol. Octanoyl-[acyl-carrier protein]:malonyl-CoA C-acyltransferase(decarboxylating, oxoacyl- and enoyl-reducing) (EC 2.3.1.85, 2.3.1.86), encoded by contig_1_38760_37165 or contig_2_708252_709670 or contig_2_866264_867715 or contig_3_343705_345117 or contig_4_751444_749849 or contig_4_18265_17351.
- H2O + Octanoyl-ACP -> H+ + ACP + octanoate in the cytosol. fatty-acyl-ACP hydrolase (EC 3.1.2.14), no gene assigned.
- H+ + NADPH + (2E)-Octenoyl-[acp] -> NADP + Octanoyl-ACP in the cytosol. Octanoyl-[acyl-carrier protein]:malonyl-CoA C-acyltransferase(decarboxylating, oxoacyl- and enoyl-reducing and thioester-hydrolysing) (EC 2.3.1.86, 2.3.1.85), encoded by contig_1_38760_37165 or contig_2_708252_709670 or contig_2_866264_867715 or contig_3_343705_345117 or contig_4_751456_749855 or contig_4_18265_17351.
- HMA <-> H2O + (2E)-Tetradecenoyl-[acp] in the cytosol. (3R)-3-Hydroxypalmitoyl-[acyl-carrier-protein] hydro-lyase (EC 2.3.1.85, 2.3.1.86), encoded by contig_1_38760_37165 or contig_2_708252_709670 or contig_2_866264_867715 or contig_3_343705_345117 or contig_4_751444_749849 or contig_4_1415080_1414658.
- H+ + NADH + (2E)-Tetradecenoyl-[acp] -> NAD + Myristoyl-ACP in the cytosol. Tetradecanoyl-[acyl-carrier protein]:malonyl-CoA C-acyltransferase(decarboxylating, oxoacyl- and enoyl-reducing) (EC 2.3.1.85, 2.3.1.86), encoded by contig_1_38760_37165 or contig_2_708252_709670 or contig_2_866264_867715 or contig_3_343705_345117 or contig_4_751444_749849 or contig_4_18265_17351.
- H2O + Myristoyl-ACP -> H+ + ACP + Myristic acid in the cytosol. fatty-acyl-ACP hydrolase (EC 3.1.2.14), no gene assigned.
- H+ + NADPH + (2E)-Tetradecenoyl-[acp] -> NADP + Myristoyl-ACP in the cytosol. Tetradecanoyl-[acyl-carrier protein]:malonyl-CoA C-acyltransferase(decarboxylating, oxoacyl- and enoyl-reducing and thioester-hydrolysing) (EC 2.3.1.86, 2.3.1.85), encoded by contig_1_38760_37165 or contig_2_708252_709670 or contig_2_866264_867715 or contig_3_343705_345117 or contig_4_751456_749855.
- H+ + NADPH + (2E)-Dodecenoyl-[acp] -> NADP + Dodecanoyl-ACP in the cytosol. Dodecanoyl-[acyl-carrier protein]: malonyl-CoA C-acyltransferase(decarboxylating, oxoacyl- and enoyl-reducing and thioester-hydrolysing) (EC 2.3.1.86, 2.3.1.85), encoded by contig_1_38760_37165 or contig_2_708252_709670 or contig_2_866264_867715 or contig_3_343705_345117 or contig_4_751456_749855 or contig_4_18265_17351.
- H2O + Octadecanoyl-ACP -> H+ + ACP + ocdca in the cytosol. fatty-acyl-ACP hydrolase (EC 3.1.2.14), no gene assigned.
- H2O + Stearoyl-[acyl-carrier protein] -> H+ + ACP + ocdca in the cytosol. RXN-9548 (EC 3.1.2.14), no gene assigned.